Arginine and proline metabolism in Flavonifractor sp. An82
Subsystem of 1965660.0 (lanl/friendlyNets), a genome-scale metabolic model of Flavonifractor sp. An82. It holds 14 reactions and 14 genes.
The model file names no subsystems; reactions are grouped by the subsystem or pathway that their identifiers have in BiGG, VMH, KEGG or MetaCyc, so a group may be only a fragment of its pathway.

1. Creatinine iminohydrolase (rxn02090_c0), EC 3.5.4.1, 3.5.4.21
   Creatinine + H2O + H+ <=> NH3 + N-Methylhydantoin  (cytosol)
   Genes: WP_162609459.1 or WP_087335714.1

2. N2-Acetyl-L-ornithine:2-oxoglutarate aminotransferase (rxn01637_c0), EC 2.6.1.11
   2-Oxoglutarate + N-Acetylornithine <=> 2-Acetamido-5-oxopentanoate + L-Glutamate  (cytosol)
   Genes: WP_087333652.1

3. ATP:L-glutamate 5-phosphotransferase (rxn00179_c0), EC 2.7.2.11
   L-Glutamate + ATP => L-Glutamyl 5-phosphate + ADP  (cytosol)
   Genes: WP_087334400.1

4. L-glutamate-5-semialdehyde:NADP+ 5-oxidoreductase (phosphorylating) (rxn02373_c0), EC 1.2.1.41
   NADPH + H+ + L-Glutamyl 5-phosphate => L-Glutamate5-semialdehyde + NADP + Phosphate  (cytosol)
   Genes: WP_087334398.1

5. L-glutamate 5-semialdehyde dehydratase (spontaneous) (rxn02374_c0)
   L-Glutamate5-semialdehyde => H2O + H+ + 1-Pyrroline-5-carboxylate  (cytosol)

6. L-Proline:NADP+ 5-oxidoreductase (rxn00931_c0), EC 1.5.1.2
   NADP + L-Proline <=> 1-Pyrroline-5-carboxylate + NADPH + 2 H+  (cytosol)
   Genes: WP_242956790.1

7. L-Proline:NAD+ 5-oxidoreductase (rxn00929_c0), EC 1.5.1.2
   NAD + L-Proline <=> NADH + 2 H+ + 1-Pyrroline-5-carboxylate  (cytosol)
   Genes: WP_242956790.1

8. Acetyl-CoA:L-glutamate N-acetyltransferase (rxn00192_c0), EC 2.3.1.1
   Acetyl-CoA + L-Glutamate => N-Acetyl-L-glutamate + CoA + H+  (cytosol)
   Genes: WP_087338872.1 or WP_087338334.1 or WP_087333650.1

9. N2-Acetyl-L-ornithine:L-glutamate N-acetyltransferase (rxn01636_c0), EC 2.3.1.35
   N-Acetylornithine + L-Glutamate <=> Ornithine + N-Acetyl-L-glutamate  (cytosol)
   Genes: WP_087333650.1

10. Carbamoyl-phosphate:L-ornithine carbamoyltransferase (rxn01019_c0), EC 2.1.3.3
   Ornithine + Carbamoylphosphate => Phosphate + H+ + Citrulline  (cytosol)
   Genes: WP_087333653.1

11. ATP:N-acetyl-L-glutamate 5-phosphotransferase (rxn01917_c0), EC 2.7.2.8
   ATP + N-Acetyl-L-glutamate <=> n-acetylglutamyl-phosphate + ADP  (cytosol)
   Genes: WP_087333651.1

12. N-acetyl-L-glutamate-5-semialdehyde:NADP+ 5-oxidoreductase (phosphrylating) (rxn02465_c0), EC 1.2.1.38
   NADPH + H+ + n-acetylglutamyl-phosphate => NADP + Phosphate + 2-Acetamido-5-oxopentanoate  (cytosol)
   Genes: WP_087333649.1

13. L-arginine carboxy-lyase (agmatine-forming) (rxn00405_c0), EC 4.1.1.19
   L-Arginine + H+ => Agmatine + CO2  (cytosol)
   Genes: WP_242956864.1

14. Agmatine amidinohydrolase (rxn00858_c0), EC 3.5.3.11
   H2O + Agmatine => Urea + Putrescine  (cytosol)
   Genes: WP_087340182.1